SRR9274651.asm1 (Gibbons-Lab/2021_microbiome_course_data): Butanoate metabolism
Organism: an organism or community that the file does not name
14 reactions and 10 genes.
The model file names no subsystems; reactions are grouped by the subsystem or pathway that their identifiers have in BiGG, VMH, KEGG or MetaCyc, so a group may be only a fragment of its pathway.

1. AAAN
   Acetaldehyde + Acetyl-CoA + H+ + NADH <-> S-acetoin + CoA + NAD+  (cytosol)
   Genes: k141_16_61

2. Alcohol dehydrogenase (butanol) NADP depnedent, EC 1.1.1.-, 1.1.1.1, 1.1.1.188, 1.1.1.2, 1.1.1.21
   Butanol + NADP+ -> Butanal + H+ + NADPH  (cytosol)
   Genes: k141_7_72
   KEGG R03545; MetaNetX MNXR95729

3. Butanol synthase, EC 1.1.1.-
   Butanal + H+ + NADH <-> 1-Butanol + NAD+  (cytosol)
   Genes: k141_16_12 or k141_1_227 or k141_7_72
   Rhea 33199, 33200; KEGG R03544; MetaNetX MNXR95728

4. Butanol synthase (NADPH), EC 1.1.1.-, 1.1.1.1, 1.1.1.188, 1.1.1.2, 1.1.1.21
   Butanal + H+ + NADPH -> 1-Butanol + NADP+  (cytosol)
   Genes: k141_11_293 or k141_7_72
   KEGG R03545; MetaNetX MNXR95729

5. 3-HYDROXYBUTYRATE-DEHYDROGENASE-RXN, EC 1.1.1.30
   (R)-3-Hydroxybutanoate + NAD+ <-> Acetoacetate + H+ + NADH  (cytosol)
   Genes: k141_11_34
   Rhea 20521, 20522; KEGG R01361; MetaNetX MNXR96232

6. BNOCA
   Butanoyl-CoA + H+ + NADPH -> Butanal + CoA + NADP+  (cytosol)
   Genes: k141_7_72

7. Butyryl-coA reductase (NADH), EC 1.2.1.10, 1.2.1.57, 1.2.1.87
   Butanoyl-CoA + H+ + NADH -> Butanal + CoA + NAD+  (cytosol)
   Genes: k141_7_72
   Rhea 22968, 22969; KEGG R01172; MetaNetX MNXR96320

8. R R  butanediol dehydrogenase, EC 1.1.1.4
   R R 2 3 Butanediol + NAD+ <-> R Acetoin + H+ + NADH  (cytosol)
   Genes: k141_7_74
   MetaNetX MNXR96327

9. Acetoin dehydrogenase
   R Acetoin + NADP+ -> Diacetyl + H+ + NADPH  (cytosol)
   KEGG R02856; MetaNetX MNXR95421

10. ACTD_1
   Diacetyl + NADH + H+ -> R Acetoin + NAD+  (cytosol)
   Genes: k141_16_50

11. SAOR
   Diacetyl + NADH + H+ -> S-acetoin + NAD+  (cytosol)
   Genes: k141_16_50

12. Butyrate kinase, EC 2.7.2.7
   ATP + Butyrate (n-C4:0) <-> ADP + Butanoyl phosphate  (cytosol)
   MetaNetX MNXR96349

13. Phosphate butyryltransferase, EC 2.3.1.19
   Butanoyl-CoA + Phosphate <-> Butanoyl phosphate + CoA  (cytosol)
   Genes: k141_12_210
   Rhea 20892, 20893; KEGG R01174; MetaNetX MNXR102390

14. HCO3 equilibration reaction, EC 4.2.1.1
   CO2 + H2O <-> H+ + Bicarbonate  (cytosol)
   Genes: k141_1_145 (can also be spontaneous)
   Rhea 10748, 10749; KEGG R00132, R10092; MetaNetX MNXR100482

Genes: k141_16_61, k141_16_50, k141_7_72, k141_11_34, k141_7_74, k141_16_12, k141_1_227, k141_11_293, k141_1_145, k141_12_210